AGORA2 Acinetobacter baumannii Naval 18: Nucleotide salvage pathway
Organism: Acinetobacter baumannii Naval 18
3 reactions and 2 genes.

- Guanine + 5-Phospho-alpha-D-ribose 1-diphosphate → GMP + Diphosphate in the cytosol. Guanine Phosphoribosyltransferase (EC 2.4.2.22, 2.4.2.7, 2.4.2.8), encoded by Acinetobacter_baumannii_Naval_18__.RAST.CDS.3179.
- Hypoxanthine + 5-Phospho-alpha-D-ribose 1-diphosphate → IMP + Diphosphate in the cytosol. Hypoxanthine Phosphoribosyltransferase (Hypoxanthine) (EC 2.4.2.8), encoded by Acinetobacter_baumannii_Naval_18__.RAST.CDS.3179.
- 5-Phospho-alpha-D-ribose 1-diphosphate + uracil → Diphosphate + UMP in the cytosol. uracil phosphoribosyltransferase (EC 2.4.2.9), encoded by Acinetobacter_baumannii_Naval_18__.RAST.CDS.3963 and unknown gene.